Gut microbiome atlas model msp_0135: Purine metabolism
Organism: [Clostridium] clostridioforme 2 (metagenomic species pangenome msp_0135)
52 reactions.
The model file names no subsystems; reactions are grouped by the subsystem or pathway that their identifiers have in BiGG, VMH, KEGG or MetaCyc, so a group may be only a fragment of its pathway.

1. ATP phosphohydrolase (protein-secreting), EC 3.6.1.3, 3.6.1.5, 3.6.1.8, 3.6.1.15, 3.6.3.1, 3.6.3.2, 3.6.3.3, 3.6.3.4, 3.6.3.5, 3.6.3.6, 3.6.3.7, 3.6.3.8, 3.6.3.9, 3.6.3.10, 3.6.3.11, 3.6.3.12, 3.6.3.14, 3.6.3.15, 3.6.3.16, 3.6.3.17, 3.6.3.18, 3.6.3.19, 3.6.3.20, 3.6.3.21, 3.6.3.22, 3.6.3.23, 3.6.3.24, 3.6.3.25, 3.6.3.26, 3.6.3.27, 3.6.3.28, 3.6.3.29, 3.6.3.30, 3.6.3.31, 3.6.3.32, 3.6.3.33, 3.6.3.34, 3.6.3.35, 3.6.3.36, 3.6.3.37, 3.6.3.38, 3.6.3.39, 3.6.3.40, 3.6.3.41, 3.6.3.42, 3.6.3.43, 3.6.3.44, 3.6.3.46, 3.6.3.47, 3.6.3.48, 3.6.3.49, 3.6.3.50, 3.6.3.51, 3.6.3.52, 3.6.3.53, 3.6.4.1, 3.6.4.2, 3.6.4.3, 3.6.4.4, 3.6.4.5, 3.6.4.6, 3.6.4.7, 3.6.4.8, 3.6.4.9, 3.6.4.10, 3.6.4.11, 3.6.1.-
   H2O + ATP -> ADP + Phosphate + H+  (cytosol)

2. ATP pyrophosphate-lyase (cyclizing), EC 4.6.1.1
   ATP -> PPi + cAMP  (cytosol)

3. ATP:AMP phosphotransferase, EC 2.7.4.3
   ATP + AMP <-> 2 ADP  (cytosol)

4. ATP:carbamate phosphotransferase, EC 2.7.2.2
   ATP + CO2 + NH3 <-> ADP + H+ + Carbamoylphosphate  (cytosol)

5. Adenosine 5'-monophosphate phosphohydrolase, EC 3.1.3.5, 3.1.3.5
   H2O + AMP -> Phosphate + H+ + Adenosine  (cytosol)

6. Adenosine ribohydrolase, EC 3.2.2.1, 3.2.2.7, 3.2.2.8
   H2O + Adenosine <-> D-Ribose + Adenine  (cytosol)

7. Guanosine ribohydrolase, EC 3.2.2.1, 3.2.2.8
   H2O + Guanosine <-> D-Ribose + Guanine  (cytosol)

8. Inosine ribohydrolase, EC 3.2.2.1, 3.2.2.2, 3.2.2.8
   H2O + Inosine <-> D-Ribose + HYXN  (cytosol)

9. Xanthosine ribohydrolase, EC 3.2.2.1, 3.2.2.8
   H2O + Xanthosine <-> D-Ribose + XAN  (cytosol)

10. Xanthine:NAD+ oxidoreductase, EC 1.17.1.4, 1.1.1.204
   H2O + NAD + HYXN <-> NADH + H+ + XAN  (cytosol)

11. xanthine:NAD+ oxidoreductase, EC 1.17.1.4, 1.1.1.204
   H2O + NAD + XAN -> NADH + H+ + Urate  (cytosol)

12. Xanthosine:orthophosphate ribosyltransferase, EC 2.4.2.1
   Phosphate + H+ + Xanthosine <-> XAN + Ribose 1-phosphate  (cytosol)

13. Adenosine:orthophosphate ribosyltransferase, EC 2.4.2.1
   Phosphate + H+ + Adenosine <-> Adenine + Ribose 1-phosphate  (cytosol)

14. AMP:pyrophosphate phosphoribosyltransferase, EC 2.4.2.7, 2.4.2.8
   PRPP + Adenine -> PPi + AMP  (cytosol)

15. Adenine aminohydrolase, EC 3.5.4.2
   H2O + H+ + Adenine -> NH3 + HYXN  (cytosol)

16. inosine:orthophosphate ribosyltransferase, EC 2.4.2.1, 2.4.2.15
   Phosphate + H+ + Inosine <-> HYXN + Ribose 1-phosphate  (cytosol)

17. Deoxyinosine:orthophosphate ribosyltransferase, EC 2.4.2.1, 2.4.2.4
   Phosphate + H+ + Deoxyinosine <-> HYXN + deoxyribose-1-phosphate  (cytosol)

18. Deoxyguanosine:orthophosphate ribosyltransferase, EC 2.4.2.1, 2.4.2.4
   Phosphate + H+ + Deoxyguanosine <-> Guanine + deoxyribose-1-phosphate  (cytosol)

19. Guanine aminohydrolase, EC 3.5.4.3
   H2O + H+ + Guanine -> NH3 + XAN  (cytosol)

20. guanosine:orthophosphate ribosyltransferase, EC 2.4.2.1, 2.4.2.15
   Phosphate + H+ + Guanosine <-> Guanine + Ribose 1-phosphate  (cytosol)

21. Deoxyadenosine:orthophosphate ribosyltransferase, EC 2.4.2.1, 2.4.2.4
   Phosphate + H+ + Deoxyadenosine <-> Adenine + deoxyribose-1-phosphate  (cytosol)

22. ATP:GTP 3'-pyrophosphotransferase, EC 2.7.6.5
   ATP + GTP -> AMP + Guanosine 5'-triphosphate,3'-diphosphate  (cytosol)

23. Guanosine 3'-diphosphate 5'-triphosphate 5'-phosphohydrolase, EC 3.6.1.11, 3.6.1.40
   H2O + Guanosine 5'-triphosphate,3'-diphosphate -> Phosphate + H+ + Guanosine 3',5'-bis(diphosphate)  (cytosol)

24. GTP:pyruvate O2-phosphotransferase, EC 2.7.1.40
   GDP + Phosphoenolpyruvate -> Pyruvate + GTP  (cytosol)

25. GTP pyrophosphate-lyase (cyclizing), EC 4.6.1.1, 4.6.1.2
   GTP -> PPi + cGMP  (cytosol)

26. ATP:sulfate adenylyltransferase, EC 2.7.7.4
   ATP + Sulfate + H+ -> PPi + APS  (cytosol)

27. 5-Phosphoribosylamine:pyrophosphate phosphoribosyltransferase, EC 2.4.2.14
   H2O + L-Glutamine + PRPP -> PPi + L-Glutamate + 5-Phosphoribosylamine  (cytosol)

28. 5-Phospho-D-ribosylamine:glycine ligase (ADP-forming), EC 6.3.4.13
   ATP + Glycine + 5-Phosphoribosylamine -> ADP + Phosphate + H+ + GAR  (cytosol)

29. 10-Formyltetrahydrofolate:5'-phosphoribosylglycinamide, EC 2.1.2.2
   10-Formyltetrahydrofolate + GAR -> H+ + Tetrahydrofolate + N-Formyl-GAR  (cytosol)

30. 5'-Phosphoribosylformylglycinamide:L-glutamine amido-ligase, EC 6.3.5.3
   H2O + ATP + L-Glutamine + N-Formyl-GAR -> ADP + Phosphate + L-Glutamate + H+ + 5'-Phosphoribosylformylglycinamidine  (cytosol)

31. 2-(Formamido)-N1-(5-phosphoribosyl)acetamidine cyclo-ligase, EC 6.3.3.1
   ATP + 5'-Phosphoribosylformylglycinamidine <-> ADP + Phosphate + H+ + AIR  (cytosol)

32. Inosine 5'-monophosphate phosphohydrolase, EC 3.1.3.5, 3.1.3.5
   H2O + IMP -> Phosphate + H+ + Inosine  (cytosol)

33. IMP 1,2-hydrolase (decyclizing), EC 3.5.4.10
   H2O + IMP <-> FAICAR  (cytosol)

34. IMP:NAD+ oxidoreductase, EC 1.1.1.205
   H2O + NAD + IMP <-> NADH + H+ + XMP  (cytosol)

35. Xanthosine-5'-phosphate:ammonia ligase (AMP-forming), EC 6.3.4.1, 6.3.5.2
   ATP + NH3 + XMP <-> PPi + AMP + H+ + GMP  (cytosol)

36. ATP:(d)GMP phosphotransferase, EC 2.7.4.8
   ATP + GMP <-> ADP + GDP  (cytosol)

37. Guanosine 5'-monophosphate phosphohydrolase, EC 3.1.3.5, 3.1.3.5
   H2O + GMP -> Phosphate + H+ + Guanosine  (cytosol)

38. Xanthosine-5'-phosphate:L-glutamine amido-ligase (AMP-forming), EC 6.3.5.2
   H2O + ATP + L-Glutamine + XMP -> PPi + AMP + L-Glutamate + H+ + GMP  (cytosol)

39. Xanthosine 5'-phosphate phosphohydrolase, EC 3.1.3.5, 3.1.3.5
   H2O + XMP -> Phosphate + H+ + Xanthosine  (cytosol)

40. IMP:L-aspartate ligase (GDP-forming), EC 6.3.4.4
   GTP + L-Aspartate + IMP <-> Phosphate + GDP + 2 H+ + Adenylosuccinate  (cytosol)

41. N6-(1,2-Dicarboxyethyl)AMP AMP-lyase, EC 4.3.2.2
   Adenylosuccinate <-> AMP + Fumarate  (cytosol)

42. 1-(5'-Phosphoribosyl)-5-amino-4-(N-succinocarboxamide)-imidazole, EC 4.3.2.2
   SAICAR <-> Fumarate + AICAR  (cytosol)

43. 10-Formyltetrahydrofolate:5'-phosphoribosyl-5-amino-4-, EC 2.1.2.3
   10-Formyltetrahydrofolate + AICAR -> Tetrahydrofolate + FAICAR  (cytosol)

44. 2'-Deoxyguanosine 5'-monophosphate phosphohydrolase, EC 3.1.3.5, 3.1.3.5
   H2O + dGMP -> Phosphate + H+ + Deoxyguanosine  (cytosol)

45. dGTP triphosphohydrolase, EC 3.1.5.1
   H+ + Deoxyguanosine + Triphosphate -> H2O + dGTP  (cytosol)

46. ATP:(d)GMP phosphotransferase, EC 2.7.4.12, 2.7.4.8
   ATP + dGMP <-> ADP + dGDP  (cytosol)

47. dATP:pyruvate O2-phosphotransferase, EC 2.7.1.40
   Phosphoenolpyruvate + dGDP -> Pyruvate + dGTP  (cytosol)

48. allantoate amidinohydrolase (decarboxylating), EC 3.5.3.9
   H2O + 2 H+ + Allantoate -> CO2 + NH3 + Ureidoglycine  (cytosol)

49. 1-(5-Phosphoribosyl)-5-amino-4-carboxyimidazole:L-aspartate ligase, EC 6.3.2.6
   ATP + L-Aspartate + 5'-Phosphoribosyl-4-carboxy-5-aminoimidazole -> ADP + Phosphate + 2 H+ + SAICAR  (cytosol)

50. 5-carboxyamino-1-(5-phospho-D-ribosyl)imidazole carboxymutase, EC 5.4.99.18
   5'-Phosphoribosyl-4-carboxy-5-aminoimidazole -> H+ + 5-phosphoribosyl-5-carboxyaminoimidazole  (cytosol)

51. Ribonucleotide reductase: GDP, EC 1.17.4.1
   GDP + trdrd -> H2O + dGDP + trdox  (cytosol)

52. Ribonucleotide reductase: GTP, EC 1.17.4.2
   GTP + trdrd -> H2O + dGTP + trdox  (cytosol)